Riboflavin metabolism in an organism or community that the file does not name
Subsystem of iCZ843_H_2 (abzuniga22/gem3), a genome-scale metabolic model of an organism or community that the file does not name. It holds 8 reactions and 6 genes.
The model file names no subsystems; reactions are grouped by the subsystem or pathway that their identifiers have in BiGG, VMH, KEGG or MetaCyc, so a group may be only a fragment of its pathway.

reaction | equation | compartment | EC | gene rule | PMID
DBRC: dimethylbenzimidazole-riboflavin conversion | 5,6-Dimethylbenzimidazole + H2O + Ammonium + Nicotinate D-ribonucleotide + 3 O2 <-> 3 Formate + 5 H+ + Phosphate + Riboflavin | cytoplasm | - | - | -
GTPDH: GTP 7,8-8,9-dihydrolase (diphosphate-forming) | GTP + 3 H2O -> 2,5-Diamino-6-hydroxy-4-(5'-phosphoribosylamino)-pyrimidine + Formate + 2 H+ + Diphosphate | chloroplast | - | (maker_Scaffold_779-snap-gene-0.84) or (genemark_Scaffold_98-abinit-gene-0.37) | -
DHPAH: 2,5-Diamino-6-hydroxy-4-(5-phosphoribosylamino)-pyrimidine 2-aminohydrolase | 2,5-Diamino-6-hydroxy-4-(5'-phosphoribosylamino)-pyrimidine + H2O -> 5-Amino-6-(5'-phosphoribosylamino)uracil + Ammonium | chloroplast | - | (snap_masked_Scaffold_118-abinit-gene-0.57) or (genemark_Scaffold_440-abinit-gene-0.3) | -
AUNOR: 5-amino-6-(5-phosphoribitylamino)uracil:NADP+ 1'-oxidoreductase | 5-Amino-6-(5'-phosphoribosylamino)uracil + H+ + NADPH -> 5-Amino-6-(5'-phosphoribitylamino)uracil + NADP+ | chloroplast | 1.1.1.193 | (snap_masked_Scaffold_118-abinit-gene-0.57) or (genemark_Scaffold_440-abinit-gene-0.3) | -
AUS: 5-Amino-6-(1-D-ribitylamino)uracil synthase | 5-Amino-6-(5'-phosphoribitylamino)uracil + H2O -> 4-(1-D-Ribitylamino)-5-aminouracil + Phosphate | chloroplast | 3.1.3.-, 3.1.3.104 | - | -
DLDLBT: 6,7-Dimethyl-8-(1-D-ribityl)lumazine:6,7-dimethyl-8-(1-D-ribityl) lumazine 2,3-butanediyltransferase | 4-(1-D-Ribitylamino)-5-aminouracil + 3,4-dihydroxy-2-butanone 4-phosphate -> 6,7-Dimethyl-8-(1-D-ribityl)lumazine + H+ + 2 H2O + Phosphate | chloroplast | 2.5.1.78, 2.5.1.9 | maker_Scaffold_1773-augustus-gene-0.23 | -
RIBFS: riboflavin synthase | 2 6,7-Dimethyl-8-(1-D-ribityl)lumazine + H+ -> 4-(1-D-Ribitylamino)-5-aminouracil + Riboflavin | chloroplast | 2.5.1.9 | genemark_Scaffold_1945-abinit-gene-0.3 | -
R5PFL: D-ribulose 5-phosphate formate-lyase | alpha-D-Ribose 5-phosphate -> 3,4-dihydroxy-2-butanone 4-phosphate + Formate + H+ | chloroplast | - | maker_Scaffold_779-snap-gene-0.84 | -

Genes: snap_masked_Scaffold_118-abinit-gene-0.57, genemark_Scaffold_440-abinit-gene-0.3, maker_Scaffold_1773-augustus-gene-0.23, maker_Scaffold_779-snap-gene-0.84, genemark_Scaffold_98-abinit-gene-0.37, genemark_Scaffold_1945-abinit-gene-0.3